Model Exported from COBRA Toolbox (hzauzqy/Exogenous-Nutrients): Nitrogen metabolism
Organism: Pseudomonas aeruginosa PAO1
4 reactions and 7 genes.
The model file names no subsystems; reactions are grouped by the subsystem or pathway that their identifiers have in BiGG, VMH, KEGG or MetaCyc, so a group may be only a fragment of its pathway.

1. Ferrocytochrome-c:oxygen oxidoreductase (rxn00567), EC 1.7.2.1
   H2O + Cytochrome c3+ + NO <-> 2 H+ + Nitrite + Cytochrome c2+  (cytosol)
   Genes: nirF and nirJ and nirL and nirS

2. assimilatory nitrite reductase (rxn13808), EC 1.7.1.4, 1.7.1.15
   3 NADH + 4 H+ + Nitrite <-> H2O + 3 NAD + NH4OH  (cytosol)
   Genes: nirB and nirD

3. Carbonic acid hydro-lyase (rxn00102), EC 4.2.1.1
   H+ + H2CO3 <-> H2O + CO2  (cytosol)
   Genes: cynT

4. carbamate hydro-lyase (rxn05064), EC 4.2.1.104
   2 H+ + Carbamate -> CO2 + NH3  (cytosol)
   Genes: none (spontaneous)